One subsystem of JX_bin_40_pep (JianfengLiu1/Biohydrogen_GEMs_iMeta), a genome-scale metabolic model of an organism or community that the file does not name: 15 reactions and 6 genes.
The model file names no subsystems; reactions are grouped by the subsystem or pathway that their identifiers have in BiGG, VMH, KEGG or MetaCyc, so a group may be only a fragment of its pathway.

reaction | equation | compartment | EC | gene rule | PMID
Acetolactate synthase | H+ + 2 Pyruvate -> (S)-2-Acetolactate + CO2 | cytosol | 2.2.1.6 | JX_bin_40_GM000262 | -
Ketol-acid reductoisomerase (2,3-dihydroxy-3-methylbutanoate) | (R)-2,3-Dihydroxy-3-methylbutanoate + NADP+ <-> (S)-2-Acetolactate + H+ + NADPH | cytosol | 1.1.1.383, 1.1.1.86 | JX_bin_40_GM000853 | -
Dihydroxy-acid dehydratase (2,3-dihydroxy-3-methylbutanoate) | (R)-2,3-Dihydroxy-3-methylbutanoate -> 3-Methyl-2-oxobutanoate + H2O | cytosol | 4.2.1.9 | JX_bin_40_GM000591 | -
2-isopropylmalate synthase | 3-Methyl-2-oxobutanoate + Acetyl-CoA + H2O -> 3-Carboxy-3-hydroxy-4-methylpentanoate + CoA + H+ | cytosol | 2.3.3.13 | - | -
2-isopropylmalate hydratase | 2-Isopropylmaleate + H2O <-> 3-Carboxy-3-hydroxy-4-methylpentanoate | cytosol | 4.2.1.33 | JX_bin_40_GM000593 | -
Valine transaminase | 2-Oxoglutarate + L-Valine <-> 3-Methyl-2-oxobutanoate + L-Glutamate | cytosol | 2.6.1.42, 2.6.1.6 | - | -
Leucine transaminase | 2-Oxoglutarate + L-Leucine <-> 4-Methyl-2-oxopentanoate + L-Glutamate | cytosol | 2.6.1.42, 2.6.1.6, 2.6.1.67 | - | -
3-isopropylmalate dehydrogenase | 3-Carboxy-2-hydroxy-4-methylpentanoate + NAD+ -> 3-Carboxy-4-methyl-2-oxopentanoate + H+ + NADH | cytosol | 1.1.1.85 | JX_bin_40_GM000592 | -
2-Oxo-4-methyl-3-carboxypentanoate decarboxylation | 3-Carboxy-4-methyl-2-oxopentanoate + H+ -> 4-Methyl-2-oxopentanoate + CO2 | cytosol | 1.1.1.85 | JX_bin_40_GM000592 (can also be spontaneous) | -
3-isopropylmalate dehydratase | 3-Carboxy-2-hydroxy-4-methylpentanoate <-> 2-Isopropylmaleate + H2O | cytosol | 4.2.1.33 | JX_bin_40_GM000593 | -
L-threonine deaminase | L-Threonine -> 2-Oxobutanoate + Ammonium | cytosol | 4.3.1.19 | JX_bin_40_GM000051 | -
2-aceto-2-hydroxybutanoate synthase | 2-Oxobutanoate + H+ + Pyruvate -> (S)-2-Aceto-2-hydroxybutanoate + CO2 | cytosol | 2.2.1.6 | JX_bin_40_GM000262 | -
Ketol-acid reductoisomerase (2-Acetolactate) | (S)-2-Aceto-2-hydroxybutanoate + H+ + NADPH <-> (R)-2,3-Dihydroxy-3-methylpentanoate + NADP+ | cytosol | 1.1.1.86 | JX_bin_40_GM000853 | -
Dihydroxy-acid dehydratase (2,3-dihydroxy-3-methylpentanoate) | (R)-2,3-Dihydroxy-3-methylpentanoate -> (S)-3-Methyl-2-oxopentanoate + H2O | cytosol | 4.2.1.9 | JX_bin_40_GM000591 | -
Isoleucine biosynthesi step i | 2-Oxobutanoate + Hydroxy ethyl Thiamin diphosphate -> (S)-2-Aceto-2-hydroxybutanoate + Thiamine diphosphate | cytosol | - | JX_bin_40_GM000262 | -

Genes: JX_bin_40_GM000262, JX_bin_40_GM000591, JX_bin_40_GM000592, JX_bin_40_GM000593, JX_bin_40_GM000853, JX_bin_40_GM000051

Subsystem: Valine, leucine, and isoleucine metabolism